Starch and sucrose metabolism in Nitrobacter hamburgensis (strain X14 / DSM 10229)
Subsystem of Path2Models BMID000000141652, a genome-scale metabolic model of Nitrobacter hamburgensis (strain X14 / DSM 10229). It holds 20 reactions and 27 genes.
The model assigns no subsystems; reactions are grouped by the KEGG pathway of their KEGG reaction, so a group may be only a fragment of its pathway. Arrows are two-way because the pipeline did not curate directions.

- beta-D-fructofuranose 6-phosphate(2-) ⇌ alpha-D-glucose 6-phosphate(2-) in the intracellular. alpha-D-Glucose 6-phosphate ketol-isomerase (EC 5.3.1.9), encoded by Nham_3269.
- alpha-D-glucose 6-phosphate(2-) ⇌ alpha-D-glucose 1-phosphate(2-) in the intracellular. alpha-D-Glucose 1-phosphate 1,6-phosphomutase (EC 5.4.2.10, 5.4.2.2, 5.4.2.5, 5.4.2.6, 5.4.2.8), encoded by Nham_0458 or MetaCyc_GHP7_464_MONOMER.
- H(+) + diphosphate(3-) + UDP-D-glucose(2-) ⇌ H(+) + UTP (3-) + alpha-D-glucose 1-phosphate(2-) in the intracellular. UTP:alpha-D-glucose-1-phosphate uridylyltransferase (EC 2.7.7.9), encoded by Nham_1131 or MetaCyc_GHP7_1150_MONOMER.
- H2O + UDP-D-glucose(2-) ⇌ 2 H(+) + UMP(2-) + alpha-D-glucose 1-phosphate(2-) in the intracellular. UDP-glucose glucophosphohydrolase (EC 3.6.1.45, 3.6.1.8, 3.6.1.9), encoded by Nham_1845.
- linear maltodextrin + alpha-D-glucose 1-phosphate(2-) ⇌ starch + phosphate in the intracellular. 1,4-alpha-D-Glucan:orthophosphate alpha-D-glucosyltransferase (EC 2.4.1.1), encoded by Nham_1460.
- linear maltodextrin ⇌ starch in the intracellular. 1,4-alpha-D-Glucan:1,4-alpha-D-glucan 6-alpha-D-(1,4-alpha-D-glucano)-transferase (EC 2.4.1.18), encoded by Nham_1464.
- starch ⇌ starch + H2O in the intracellular. 1,4-alpha-D-Glucan glucanohydrolase (EC 3.2.1.1), encoded by Nham_1465.
- starch + H2O ⇌ starch + alpha-D-glucose in the intracellular. 1,4-alpha-D-Glucan glucohydrolase (EC 3.2.1.10, 3.2.1.3), encoded by Nham_0995.
- alpha,alpha-trehalose ⇌ starch in the intracellular. R09995, encoded by Nham_1461 or Nham_1463.
- H(+) + alpha-D-glucose 6-phosphate(2-) + ADP ⇌ ATP + alpha-D-glucose in the intracellular. ATP:alpha-D-glucose 6-phosphotransferase (EC 2.7.1.1, 2.7.1.2), encoded by Nham_4371 or Nham_2098.
- maltose + H2O ⇌ 2 alpha-D-glucose in the intracellular. maltose glucohydrolase (EC 3.2.1.20), encoded by Nham_1467.
- H2O + alpha-D-glucose 6-phosphate(2-) ⇌ phosphate + alpha-D-glucose in the intracellular. alpha-D-Glucose 6-phosphate phosphohydrolase (EC 3.1.3.9), encoded by Nham_2098 or Nham_4371.
- H(+) + UDP + alpha,alpha-trehalose 6-phosphate(2-) ⇌ alpha-D-glucose 6-phosphate(2-) + UDP-D-glucose(2-) in the intracellular. UDPglucose:D-glucose-6-phosphate 1-alpha-D-glucosyltransferase (EC 2.4.1.15), encoded by Nham_3615 or MetaCyc_GHP7_3671_MONOMER.
- H2O + UDP-D-glucose(2-) + 2 NAD(+) ⇌ 3 H(+) + 2 NADH(2-) + UDP-alpha-D-glucuronate(3-) in the intracellular. UDP-glucose:NAD+ 6-oxidoreductase (EC 1.1.1.22), encoded by Nham_1057 or Nham_2755 or MetaCyc_GHP7_3093_MONOMER or MetaCyc_GHP7_1076_MONOMER or MetaCyc_GHP7_2802_MONOMER.
- UDP-alpha-D-galacturonate ⇌ UDP-alpha-D-glucuronate(3-) in the intracellular. UDP-glucuronate 4-epimerase (EC 5.1.3.6), encoded by Nham_1302.
- UDP + Cellulose ⇌ UDP-D-glucose(2-) + Cellulose in the intracellular. UDP-glucose:glycogen 4-alpha-D-glucosyltransferase (EC 2.4.1.12), encoded by Nham_4219.
- H2O + alpha,alpha-trehalose 6-phosphate(2-) ⇌ alpha,alpha-trehalose + phosphate in the intracellular. Trehalose-6-phosphate phosphohydrolase (EC 3.1.3.12), encoded by Nham_3613 or MetaCyc_GHP7_3669_MONOMER.
- alpha,alpha-trehalose ⇌ maltose in the intracellular. Maltose alpha-D-glucosylmutase (EC 5.4.99.16, 5.4.99.6), encoded by Nham_1465.
- maltose ⇌ D-glucopyranose + linear maltodextrin in the intracellular. 1,4-alpha-D-Glucan:1,4-alpha-D-glucan 4-alpha-D-glycosyltransferase (EC 2.4.1.25), encoded by Nham_1467.
- linear maltodextrin + phosphate ⇌ alpha-maltose 1-phosphate + linear maltodextrin in the intracellular. alpha-maltose 1-phosphate:(1->4)-alpha-D-glucan 4-alpha-D-maltosyltransferase (EC 2.4.99.16), encoded by Nham_1466.

Genes: Nham_3269, Nham_0458, MetaCyc_GHP7_464_MONOMER, Nham_4371, Nham_2098, Nham_1131, MetaCyc_GHP7_1150_MONOMER, Nham_1057, Nham_2755, MetaCyc_GHP7_3093_MONOMER, MetaCyc_GHP7_1076_MONOMER, MetaCyc_GHP7_2802_MONOMER, Nham_1845, Nham_4219, Nham_1302, Nham_3615, MetaCyc_GHP7_3671_MONOMER, Nham_1464, Nham_3613, MetaCyc_GHP7_3669_MONOMER, Nham_1465, Nham_0995, Nham_1460, Nham_1467, Nham_1466, Nham_1461, Nham_1463